Ubiquinone and other terpenoid-quinone biosynthesis in Thermogladius cellulolyticus (strain 1633)
Subsystem of Path2Models BMID000000142268, a genome-scale metabolic model of Thermogladius cellulolyticus (strain 1633). It holds 5 reactions and 3 genes.
The model assigns no subsystems; reactions are grouped by the KEGG pathway of their KEGG reaction, so a group may be only a fragment of its pathway. Arrows are two-way because the pipeline did not curate directions.

- H(+) + 4-Hydroxy-3-polyprenylbenzoate <-> CO(2) + 2-Polyprenylphenol in the intracellular. 4-hydroxy-3-polyprenylbenzoate carboxy-lyase (EC 4.1.1.-), encoded by TCELL_RS00860 [TCELL_0162].
- H(+) + 4-hydroxy-3-octaprenylbenzoate <-> CO(2) + 2-octaprenylphenol in the intracellular. 3-octaprenyl-4-hydroxybenzoate carboxy-lyase (EC 4.1.1.-), encoded by TCELL_RS00860 [TCELL_0162].
- 2-oxoglutarate + L-tyrosine zwitterion <-> 3-(4-hydroxyphenyl)pyruvate + L-glutamate in the intracellular. L-tyrosine:2-oxoglutarate aminotransferase (EC 2.6.1.1, 2.6.1.5, 2.6.1.57, 2.6.1.9), encoded by TCELL_RS05535 [TCELL_1077].
- H(+) + diphosphate(3-) + 4-Hydroxy-3-polyprenylbenzoate <-> 4-hydroxybenzoate + all-trans-Polyprenyl diphosphate in the intracellular. Polyisopentenylpyrolinate:4-hydroxybenzoate nonaprenyltransferase (EC 2.5.1.-, 2.5.1.39), encoded by TCELL_RS02445 [TCELL_0468].
- 4-hydroxybenzoate + all-trans-Octaprenyl diphosphate <-> diphosphate(3-) + 4-hydroxy-3-octaprenylbenzoate in the intracellular. all-trans-octaprenyl-diphosphate:4-hydroxybenzoate 3-octaprenyltransferase (EC 2.5.1.-, 2.5.1.39), encoded by TCELL_RS02445 [TCELL_0468].

Genes: TCELL_RS00860, TCELL_RS02445, TCELL_RS05535